One subsystem of EMBL GEMs Dyadobacter fermentans DSM 18053, a genome-scale metabolic model of Dyadobacter fermentans DSM 18053: 19 reactions and 12 genes.
The model file names no subsystems; reactions are grouped by the subsystem or pathway that their identifiers have in BiGG, VMH, KEGG or MetaCyc, so a group may be only a fragment of its pathway.

- S-Adenosyl-L-homocysteine + H2O <-> Adenosine + L-Homocysteine in the cytosol. Adenosylhomocysteinase (EC 3.3.1.1), encoded by WP_015813964.1.
- 5-Methyltetrahydrofolate + L-Homocysteine -> H+ + L-Methionine + 5,6,7,8-Tetrahydrofolate in the cytosol. Methionine synthase (EC 2.1.1.13), encoded by WP_015812269.1 or WP_015812279.1.
- ATP + H2O + L-Methionine -> S-Adenosyl-L-methionine + Phosphate + Diphosphate in the cytosol. Methionine adenosyltransferase (EC 2.5.1.6), encoded by WP_015812661.1.
- H2O + L-Methionine -> 2-Oxobutanoate + Ammonium + Methanethiol in the cytosol. Methionine g lyase (EC 4.4.1.11), encoded by WP_015812079.1.
- Hydrogen peroxide + L-Methionine -> H2O + L-Methionine Sulfoxide in the cytosol. Methionine oxidation (spontaneous), spontaneous (no gene).
- L-Methionine Sulfoxide + Reduced thioredoxin -> H2O + L-Methionine + Oxidized thioredoxin in the cytosol. L-methionine-S-oxide reductase (EC 1.8.4.14), encoded by WP_050774766.1 or (WP_012780045.1 and WP_050774766.1).
- Hydrogen peroxide + L-Methionine -> H2O + L-methionine-R-sulfoxide in the cytosol. Methionine oxidation 2 (spontaneous), spontaneous (no gene).
- L-methionine-R-sulfoxide + Reduced thioredoxin -> H2O + L-Methionine + Oxidized thioredoxin in the cytosol. L-methionine-R-sulfoxide reductase (EC 1.8.4.14), encoded by WP_012779702.1 or WP_050774766.1 or (WP_012779702.1 and WP_012780045.1).
- 5-Methyltetrahydrofolate + L-Homocysteine -> L-Methionine + 5,6,7,8-Tetrahydrofolate in the cytosol. METS (EC 2.1.1.13), encoded by WP_015812269.1 or WP_015812279.1.
- S-Adenosyl-L-homocysteine + H2O -> Adenine + S-Ribosyl-L-homocysteine in the cytosol. S-adenosylhomocysteine nucleosidase (EC 3.2.2.9), encoded by WP_015814721.1.
- Acetyl-CoA + L-Homoserine <-> CoA + O Acetyl L homoserine in the cytosol. Homoserine O trans acetylase (EC 2.3.1.31), encoded by WP_015810597.1 or WP_015812136.1.
- Hydrogen sulfide + O Acetyl L homoserine -> Acetate + H+ + L-Homocysteine in the cytosol. O acetylhomoserine  thiol  lyase (EC 2.5.1.49), encoded by WP_015810597.1 or WP_015813430.1.
- L-Cysteine + O Acetyl L homoserine -> Acetate + L-Cystathionine + H+ in the cytosol. Metb1 (EC 2.5.1.48), encoded by WP_015813430.1.
- L-Cystathionine + H2O -> 2-Oxobutanoate + L-Cysteine + Ammonium in the cytosol. Cystathionine g lyase (EC 4.4.1.1), encoded by WP_015813430.1.
- L-Cysteine + O-Succinyl-L-homoserine -> L-Cystathionine + H+ + Succinate in the cytosol. O-succinylhomoserine lyase (L-cysteine) (EC 2.5.1.48), encoded by WP_015810597.1 or WP_015813430.1 or (WP_015812079.1 and WP_015813430.1).
- L-Cystathionine + H2O -> L-Homocysteine + Ammonium + Pyruvate in the cytosol. Cystathionine b-lyase (EC 4.4.1.8), encoded by WP_015813430.1.
- L-Homoserine + Succinyl-CoA -> CoA + O-Succinyl-L-homoserine in the cytosol. Homoserine O-succinyltransferase (EC 2.3.1.46), no gene assigned.
- Hydrogen sulfide + O-Succinyl-L-homoserine -> H+ + L-Homocysteine + Succinate in the cytosol. O-succinylhomoserine lyase (H2S) (EC 2.5.1.48), encoded by WP_015810597.1 or WP_015813430.1.
- H2O + O-Succinyl-L-homoserine -> 2-Oxobutanoate + H+ + Ammonium + Succinate in the cytosol. O succinylhomoserine lyase  elimination   reversible (EC 4.2.99.9), encoded by WP_015813430.1 or (WP_015812079.1 and WP_015813430.1).

Genes: WP_015813964.1, WP_015814721.1, WP_015810597.1, WP_015813430.1, WP_015812136.1, WP_015812661.1, WP_015812079.1, WP_015812269.1, WP_015812279.1, WP_050774766.1, WP_012780045.1, WP_012779702.1

Subsystem: Methionine Metabolism